AGORA2 Salmonella enterica subsp enterica serovar Newport str SL254: Fatty acid oxidation
Organism: Salmonella enterica subsp enterica serovar Newport str SL254
21 reactions and 18 genes.

1. acetyl-CoA C-acyltransferase (butanoyl-CoA) (r), EC 2.3.1.16
   Acetyl-CoA + Butanoyl-CoA ⇌ 3-Oxohexanoyl-CoA + Coenzyme A  (cytosol)
   Genes: (MB33_RS00775 or MB33_RS06470) or (MB33_RS00775 or WP_000665980.1 or MB33_RS03665 or MB33_RS06470)
   MetaNetX MNXR343

2. acetyl-CoA C-acyltransferase (hexanoyl-CoA) (r), EC 2.3.1.16
   Acetyl-CoA + Hexanoyl-CoA (n-C6:0CoA) ⇌ 3-Oxooctanoyl-CoA + Coenzyme A  (cytosol)
   Genes: MB33_RS06470 or MB33_RS00775
   MetaNetX MNXR344

3. acetyl-CoA C-acyltransferase (octanoyl-CoA) (r), EC 2.3.1.16
   Acetyl-CoA + Octanoyl-CoA (n-C8:0CoA) ⇌ 3-Oxodecanoyl-CoA + Coenzyme A  (cytosol)
   Genes: MB33_RS06470 or MB33_RS00775
   MetaNetX MNXR345

4. acetyl-CoA C-acyltransferase (decanoyl-CoA) (r), EC 2.3.1.16
   Acetyl-CoA + Decanoyl-CoA (n-C10:0CoA) ⇌ 3-Oxododecanoyl-CoA + Coenzyme A  (cytosol)
   Genes: MB33_RS06470 or MB33_RS00775
   MetaNetX MNXR346

5. acetyl-CoA C-acyltransferase (dodecanoyl-CoA) (r), EC 2.3.1.16
   Acetyl-CoA + Dodecanoyl-CoA (n-C12:0CoA) ⇌ 3-Oxotetradecanoyl-CoA + Coenzyme A  (cytosol)
   Genes: MB33_RS00775 or MB33_RS06470
   MetaNetX MNXR347

6. acetyl-CoA C-acyltransferase (tetradecanoyl-CoA) (r), EC 2.3.1.16
   Acetyl-CoA + Tetradecanoyl-CoA (n-C14:0CoA) ⇌ 3-oxopalmitoyl-CoA(4-) + Coenzyme A  (cytosol)
   Genes: MB33_RS06470 or MB33_RS00775
   MetaNetX MNXR348

7. O-Acylcarnitine acylhydrolase
   Water + O-Acylcarnitine ⇌ R total + L-Carnitine + proton  (cytosol)
   Genes: MB33_RS14165 or WP_000815468.1

8. crotonobetainyl-CoA: carnitine CoA transferase, EC 2.8.3.21
   L-Carnitine + crotonobetainyl-CoA ⇌ L-Carnitinyl-CoA + crotonobetaine  (cytosol)
   Genes: MB33_RS17795
   MetaNetX MNXR94174

9. Butyrobetainyl-CoA conversion to crotonobetainyl-CoA
   gamma-butyrobetainyl-CoA + Nicotinamide adenine dinucleotide ⇌ crotonobetainyl-CoA + proton + Nicotinamide adenine dinucleotide - reduced  (cytosol)

10. Acylcoa Hydrolase, Cis, Cis-11, 14-Eicosadienoyl Coenzyme A
   cis,cis-11,14-eicosadienoyl-CoA + Water → Coenzyme A + Cis,Cis-11,14-Eicosadienoic Acid + proton  (cytosol)
   Genes: WP_000425488.1 or MB33_RS07385

11. (13Z,16Z)-Docosadi-13,16-enoyl-CoA hydrolase
   (13Z,16Z)-Docosadi-13,16-enoyl-CoA + Water ⇌ Coenzyme A + 13,16-Docosadienoic acid + 2 proton  (cytosol)
   Genes: WP_000425488.1 or MB33_RS07385

12. fatty-acyl-ACP hydrolase, EC 3.1.2.21
   Water + Octanoyl-ACP (n-C8:0ACP) → acyl carrier protein + proton + octanoate (n-C8:0)  (cytosol)
   Genes: MB33_RS07385 or WP_000425488.1
   MetaNetX MNXR82687

13. Acetyl Coenzyme A Acp Transacylase, EC 2.3.1.38
   acyl carrier protein + Acetyl-CoA ⇌ Acetyl-ACP + Coenzyme A  (cytosol)
   Genes: MB33_RS12545 and MB33_RS12525
   MetaNetX MNXR35617

14. fatty-acyl-ACP hydrolase
   Decanoyl-ACP (n-C10:0ACP) + Water ⇌ acyl carrier protein + caprate + proton  (cytosol)
   Genes: MB33_RS07385 or WP_000425488.1

15. Malonyl Coenzyme A-Acp Transacylase, EC 2.3.1.85
   acyl carrier protein + Malonyl-CoA ⇌ Coenzyme A + Malonyl-[acyl-carrier protein]  (cytosol)
   Genes: MB33_RS12540
   MetaNetX MNXR35619

16. (3S)-3-Hydroxyacyl-CoA:NAD+ oxidoreductase
   (S)-3-Hydroxyacyl-CoA + Nicotinamide adenine dinucleotide ⇌ 3-Oxoacyl-CoA + proton + Nicotinamide adenine dinucleotide - reduced  (cytosol)
   Genes: MB33_RS00780 or MB33_RS06475

17. Palmitoyl Coenzyme A Hydrolase, EC 3.1.2.2
   clupanodonyl CoA + Water → clupanodonic acid + Coenzyme A + proton  (cytosol)
   Genes: WP_000425488.1 or MB33_RS07385

18. Palmitoyl Coenzyme A Hydrolase, EC 3.1.2.2
   11Z,14Z,17Z-Eicosatrienoyl Coenzyme A + Water → 11,14,17-Eicosatrienoic acid + Coenzyme A + proton  (cytosol)
   Genes: MB33_RS07385 or WP_000425488.1

19. Palmitoyl Coenzyme A Hydrolase, EC 3.1.2.2
   adrenyl coenzyme A + Water → adrenic acid + Coenzyme A + proton  (cytosol)
   Genes: WP_000425488.1 or MB33_RS07385

20. Palmitoyl-CoA:retinol O-acyltransferase
   O2 + Palmitoyl-CoA (n-C16:0CoA) + All-trans-Retinol → Retinyl Palmitate + Coenzyme A + Water  (cytosol)
   Genes: WP_000086692.1 or MB33_RS06730

21. (5-Glutamyl)-Peptide:Amino-Acid 5-Glutamyltransferase Arachidonic Acid Metabolism, EC 3.4.19.14
   Water + leukotriene C4(2-) ⇌ L-glutamate + Leukotriene D4  (cytosol)
   Genes: WP_001113067.1 or WP_001030490.1
   MetaNetX MNXR100134

Genes: MB33_RS00775, MB33_RS06470, WP_000665980.1, MB33_RS03665, MB33_RS14165, WP_000815468.1, MB33_RS12545, MB33_RS12525, WP_000425488.1, MB33_RS07385, MB33_RS17795, MB33_RS00780, MB33_RS06475, MB33_RS12540, WP_000086692.1, MB33_RS06730, WP_001113067.1, WP_001030490.1